Pathway: Carbon metabolism - Methanogenium sp. S4BF
KEGG pathway mesb01200
Organism: Methanogenium sp. S4BF (Prokaryotes > Archaea > Methanobacteriota > Methanogenium)
Derived from the reference map by orthology, which does not show that the pathway is active here.
Class: Pathway map

Carbon metabolism is the most basic aspect of life. This map presents an overall view of central carbon metabolism, where the number of carbons is shown for each compound denoted by a circle, excluding a cofactor (CoA, CoM, THF, or THMPT) that is replaced by an asterisk. The map contains carbon utilization pathways of glycolysis (map00010), pentose phosphate pathway (map00030), and citrate cycle (map00020), and six known carbon fixation pathways (map00710 and map00720) as well as some pathways of methane metabolism (map00680). The six carbon fixation pathways are: (1) reductive pentose phosphate cycle (Calvin cycle) in plants and cyanobacteria that perform oxygenic photosynthesis, (2) reductive citrate cycle in photosynthetic green sulfur bacteria and some chemolithoautotrophs, (3) 3-hydroxypropionate bi-cycle in photosynthetic green nonsulfur bacteria, two variants of 4-hydroxybutyrate pathways in Crenarchaeota called (4) hydroxypropionate-hydroxybutyrate cycle and (5) dicarboxylate-hydroxybutyrate cycle, and (6) reductive acetyl-CoA pathway in methanogenic bacteria.

Methanogenesis, CO2 => methane (module M00567, complete in this genome):
1. CO2 <=> Formylmethanofuran. Formylmethanofuran + 2 Oxidized ferredoxin + H2O <=> Methanofuran + 2 Reduced ferredoxin + CO2 + 2 H+ (R03015, EC 1.2.7.12). Catalysed by formylmethanofuran dehydrogenase subunit A: L1S32_03880, L1S32_07160; formylmethanofuran dehydrogenase subunit B: L1S32_03875, L1S32_07165; formylmethanofuran dehydrogenase subunit C: L1S32_03885, L1S32_07155; formylmethanofuran dehydrogenase subunit D: L1S32_03870, L1S32_07170; 4Fe-4S ferredoxin: L1S32_07195; 4Fe-4S ferredoxin: L1S32_07200; formylmethanofuran dehydrogenase subunit E: L1S32_08635.
2. Formylmethanofuran => 5-Formyl-5,6,7,8-tetrahydromethanopterin. Formylmethanofuran + 5,6,7,8-Tetrahydromethanopterin <=> Methanofuran + 5-Formyl-5,6,7,8-tetrahydromethanopterin (R03390, EC 2.3.1.101). Catalysed by formylmethanofuran--tetrahydromethanopterin N-formyltransferase: fhcD (L1S32_07225), fhcD (L1S32_10650).
3. 5-Formyl-5,6,7,8-tetrahydromethanopterin <=> 5,10-Methenyltetrahydromethanopterin. 5,10-Methenyltetrahydromethanopterin + H2O <=> 5-Formyl-5,6,7,8-tetrahydromethanopterin + H+ (R03464, EC 3.5.4.27). Catalysed by methenyltetrahydromethanopterin cyclohydrolase: mch (L1S32_00440).
4. 5,10-Methenyltetrahydromethanopterin => 5,10-Methylenetetrahydromethanopterin. 5,10-Methylenetetrahydromethanopterin + Coenzyme F420 + H+ <=> 5,10-Methenyltetrahydromethanopterin + Reduced coenzyme F420 (R04456, EC 1.5.98.1). Catalysed by methylenetetrahydromethanopterin dehydrogenase: L1S32_06805.
5. 5,10-Methylenetetrahydromethanopterin => 5-Methyl-5,6,7,8-tetrahydromethanopterin. 5,10-Methylenetetrahydromethanopterin + Reduced coenzyme F420 <=> 5-Methyl-5,6,7,8-tetrahydromethanopterin + Coenzyme F420 (R04464, EC 1.5.98.2). Catalysed by 5,10-methylenetetrahydromethanopterin reductase: L1S32_06815.
6. 5-Methyl-5,6,7,8-tetrahydromethanopterin + Coenzyme M => 2-(Methylthio)ethanesulfonate. 5-Methyl-5,6,7,8-tetrahydromethanopterin + Coenzyme M + 2 Sodium cation(side 1) <=> 5,6,7,8-Tetrahydromethanopterin + 2-(Methylthio)ethanesulfonate + 2 Sodium cation(side 2) (R04347, EC 7.2.1.4). Catalysed by tetrahydromethanopterin S-methyltransferase subunit A: mtrA (L1S32_07075), mtrA (L1S32_07085); tetrahydromethanopterin S-methyltransferase subunit B: mtrB (L1S32_07090); tetrahydromethanopterin S-methyltransferase subunit C: mtrC (L1S32_07095); tetrahydromethanopterin S-methyltransferase subunit D: mtrD (L1S32_07100); tetrahydromethanopterin S-methyltransferase subunit E: mtrE (L1S32_07105); tetrahydromethanopterin S-methyltransferase subunit F: L1S32_07080; tetrahydromethanopterin S-methyltransferase subunit H: mtrH (L1S32_07070).
7. 2-(Methylthio)ethanesulfonate + Coenzyme B => Methane + Coenzyme M 7-mercaptoheptanoylthreonine-phosphate heterodisulfide. Coenzyme B + 2-(Methylthio)ethanesulfonate <=> Coenzyme M 7-mercaptoheptanoylthreonine-phosphate heterodisulfide + Methane (R04541, EC 2.8.4.1). Catalysed by methyl-coenzyme M reductase alpha subunit: mcrA (L1S32_07110); methyl-coenzyme M reductase beta subunit: mcrB (L1S32_07130); methyl-coenzyme M reductase gamma subunit: mcrG (L1S32_07115).
8. Coenzyme M 7-mercaptoheptanoylthreonine-phosphate heterodisulfide => Coenzyme B + Coenzyme M. Coenzyme B + Coenzyme M + 2 Oxidized ferredoxin <=> Coenzyme M 7-mercaptoheptanoylthreonine-phosphate heterodisulfide + 2 Reduced ferredoxin + 2 H+ (R11931, EC 1.8.7.3). Catalysed by heterodisulfide reductase subunit A2: L1S32_05420, L1S32_07180; heterodisulfide reductase subunit B2: hdrB (L1S32_07185); heterodisulfide reductase subunit C2: hdrC (L1S32_07190). Alternatively: Coenzyme B + Coenzyme M + 2 Coenzyme F420 + 2 Reduced ferredoxin + 2 H+ <=> Coenzyme M 7-mercaptoheptanoylthreonine-phosphate heterodisulfide + 2 Reduced coenzyme F420 + 2 Oxidized ferredoxin (R11928, EC 1.8.98.4). Catalysed by heterodisulfide reductase subunit A2: L1S32_05420, L1S32_07180; heterodisulfide reductase subunit B2: hdrB; heterodisulfide reductase subunit C2: hdrC. Alternatively: Coenzyme B + Coenzyme M + 2 Reduced ferredoxin + 2 H+ <=> Coenzyme M 7-mercaptoheptanoylthreonine-phosphate heterodisulfide + 2 Oxidized ferredoxin + 2 Hydrogen (R11943, EC 1.8.98.5). Catalysed by heterodisulfide reductase subunit A2: L1S32_05420, L1S32_07180; heterodisulfide reductase subunit B2: hdrB; heterodisulfide reductase subunit C2: hdrC; F420-non-reducing hydrogenase iron-sulfur subunit: L1S32_07175; F420-non-reducing hydrogenase small subunit: L1S32_01165. Alternatively: Coenzyme B + Coenzyme M + 2 Reduced ferredoxin + 2 CO2 + 2 H+ <=> Coenzyme M 7-mercaptoheptanoylthreonine-phosphate heterodisulfide + 2 Oxidized ferredoxin + 2 Formate (R11944, EC 1.8.98.6). Catalysed by formate dehydrogenase (coenzyme F420) beta subunit: L1S32_05100, L1S32_07145; heterodisulfide reductase subunit A2: L1S32_05420, L1S32_07180; heterodisulfide reductase subunit B2: hdrB; heterodisulfide reductase subunit C2: hdrC; F420-non-reducing hydrogenase iron-sulfur subunit: L1S32_07175; formate dehydrogenase (coenzyme F420) alpha subunit: fdhF (L1S32_05095), L1S32_07140.

Incomplete reductive citrate cycle, acetyl-CoA => oxoglutarate (module M00620, complete in this genome):
1. Acetyl-CoA <=> Pyruvate. 2 Reduced ferredoxin + Acetyl-CoA + CO2 + 2 H+ <=> 2 Oxidized ferredoxin + Pyruvate + CoA (R01196, EC 1.2.7.1, 1.2.7.11). Catalysed by pyruvate ferredoxin oxidoreductase alpha subunit: porA (L1S32_00375), porA (L1S32_11360); pyruvate ferredoxin oxidoreductase beta subunit: L1S32_00370, L1S32_11365; pyruvate ferredoxin oxidoreductase delta subunit: L1S32_00380, L1S32_11350; pyruvate ferredoxin oxidoreductase gamma subunit: L1S32_00385, L1S32_11355; 2-oxoglutarate/2-oxoacid ferredoxin oxidoreductase subunit alpha: L1S32_01280, L1S32_06485; 2-oxoglutarate/2-oxoacid ferredoxin oxidoreductase subunit beta: L1S32_01285, L1S32_06490.
2. Pyruvate => Oxaloacetate. ATP + Pyruvate + HCO3- <=> ADP + Orthophosphate + Oxaloacetate (R00344, EC 6.4.1.1). Catalysed by pyruvate carboxylase subunit A: L1S32_01655; pyruvate carboxylase subunit B: L1S32_01660.
3. Oxaloacetate <=> (S)-Malate. (S)-Malate + NAD+ <=> Oxaloacetate + NADH + H+ (R00342, EC 1.1.1.37). Catalysed by malate dehydrogenase: L1S32_00645, L1S32_10305.
4. (S)-Malate <=> Fumarate. (S)-Malate <=> Fumarate + H2O (R01082, EC 4.2.1.2). Catalysed by fumarate hydratase subunit alpha: L1S32_06470; fumarate hydratase subunit beta: L1S32_06475.
5. Fumarate <=> Succinate. Fumarate + Coenzyme M + Coenzyme B <=> Succinate + Coenzyme M 7-mercaptoheptanoylthreonine-phosphate heterodisulfide (R10660, EC 1.3.4.1). Catalysed by fumarate reductase (CoM/CoB) subunit A: L1S32_09100; fumarate reductase (CoM/CoB) subunit B: L1S32_09105.
6. Succinate <=> Succinyl-CoA. ATP + Succinate + CoA <=> ADP + Orthophosphate + Succinyl-CoA (R00405, EC 6.2.1.5). Catalysed by succinyl-CoA synthetase alpha subunit: sucD (L1S32_06505); succinyl-CoA synthetase beta subunit: L1S32_06500.
7. Succinyl-CoA <=> 2-Oxoglutarate. 2 Reduced ferredoxin + Succinyl-CoA + CO2 + 2 H+ <=> 2 Oxidized ferredoxin + 2-Oxoglutarate + CoA (R01197, EC 1.2.7.11, 1.2.7.3). Catalysed by 2-oxoglutarate/2-oxoacid ferredoxin oxidoreductase subunit alpha: L1S32_01280, L1S32_06485; 2-oxoglutarate/2-oxoacid ferredoxin oxidoreductase subunit beta: L1S32_01285, L1S32_06490; 2-oxoglutarate ferredoxin oxidoreductase subunit delta: L1S32_06480; 2-oxoglutarate ferredoxin oxidoreductase subunit gamma: L1S32_06495.

Pentose phosphate pathway, archaea, fructose-6P => ribose-5P (module M00580, complete in this genome):
1. D-Fructose 6-phosphate <=> D-arabino-Hex-3-ulose 6-phosphate. D-arabino-Hex-3-ulose 6-phosphate <=> D-Fructose 6-phosphate (R05339, EC 5.3.1.27). Catalysed by 6-phospho-3-hexuloisomerase: hxlB (L1S32_02900), hxlB (L1S32_10870); 3-hexulose-6-phosphate synthase / 6-phospho-3-hexuloisomerase: L1S32_00235.
2. D-arabino-Hex-3-ulose 6-phosphate <=> D-Ribulose 5-phosphate. D-Ribulose 5-phosphate + Formaldehyde <=> D-arabino-Hex-3-ulose 6-phosphate (R05338, EC 4.1.2.43). Catalysed by bifunctional enzyme Fae/Hps: L1S32_04385; 3-hexulose-6-phosphate synthase / 6-phospho-3-hexuloisomerase: L1S32_00235.
3. D-Ribulose 5-phosphate <=> D-Ribose 5-phosphate. D-Ribose 5-phosphate <=> D-Ribulose 5-phosphate (R01056, EC 5.3.1.6). Catalysed by ribose 5-phosphate isomerase A: rpiA (L1S32_04505).

Glycolysis (Embden-Meyerhof pathway), glucose => pyruvate (module M00001, partly present):
1. alpha-D-Glucose => alpha-D-Glucose 6-phosphate. ATP + alpha-D-Glucose <=> ADP + alpha-D-Glucose 6-phosphate (R01786, EC 2.7.1.2). Catalysed by glucokinase: L1S32_02220.
2. alpha-D-Glucose 6-phosphate <=> D-Fructose 6-phosphate (R13199, EC 5.3.1.9). Catalysed by glucose-6-phosphate isomerase, archaeal: L1S32_08110.
3. D-Fructose 6-phosphate => D-Fructose 1,6-bisphosphate. Reaction R00756 or R05805. No gene is listed for this step.
4. D-Fructose 1,6-bisphosphate <=> Glycerone phosphate + D-Glyceraldehyde 3-phosphate (R01068, EC 4.1.2.13). Catalysed by fructose-bisphosphate aldolase / 6-deoxy-5-ketofructose 1-phosphate synthase: L1S32_02930; fructose-bisphosphate aldolase / 2-amino-3,7-dideoxy-D-threo-hept-6-ulosonate synthase: L1S32_07045, L1S32_07050.
5. Glycerone phosphate <=> D-Glyceraldehyde 3-phosphate. D-Glyceraldehyde 3-phosphate <=> Glycerone phosphate (R01015, EC 5.3.1.1). Catalysed by triosephosphate isomerase (TIM): tpiA (L1S32_03330).
6. D-Glyceraldehyde 3-phosphate <=> 3-Phospho-D-glyceroyl phosphate. D-Glyceraldehyde 3-phosphate + Orthophosphate + NAD+ <=> 3-Phospho-D-glyceroyl phosphate + NADH + H+ (R01061, EC 1.2.1.59). Catalysed by glyceraldehyde-3-phosphate dehydrogenase (NAD(P)+) (phosphorylating): L1S32_09715. Alternatively: D-Glyceraldehyde 3-phosphate + Orthophosphate + NADP+ <=> 3-Phospho-D-glyceroyl phosphate + NADPH + H+ (R01063, EC 1.2.1.59). Catalysed by glyceraldehyde-3-phosphate dehydrogenase (NAD(P)+) (phosphorylating): L1S32_09715.
7. 3-Phospho-D-glyceroyl phosphate <=> 3-Phospho-D-glycerate. ATP + 3-Phospho-D-glycerate <=> ADP + 3-Phospho-D-glyceroyl phosphate (R01512, EC 2.7.2.3). Catalysed by phosphoglycerate kinase: L1S32_08190.
8. 3-Phospho-D-glycerate <=> 2-Phospho-D-glycerate. 2-Phospho-D-glycerate <=> 3-Phospho-D-glycerate (R01518, EC 5.4.2.11, 5.4.2.12). Catalysed by 2,3-bisphosphoglycerate-dependent phosphoglycerate mutase: gpmA (L1S32_09575); 2,3-bisphosphoglycerate-independent phosphoglycerate mutase: L1S32_00425.
9. 2-Phospho-D-glycerate <=> Phosphoenolpyruvate. 2-Phospho-D-glycerate <=> Phosphoenolpyruvate + H2O (R00658, EC 4.2.1.11). Catalysed by enolase 1/2/3: eno (L1S32_04555).
10. Phosphoenolpyruvate => Pyruvate. Reaction R00200. No gene is listed for this step.

Reductive pentose phosphate cycle (Calvin cycle) (module M00165, partly present):
1. CO2 + D-Ribulose 1,5-bisphosphate => 3-Phospho-D-glycerate. D-Ribulose 1,5-bisphosphate + CO2 + H2O <=> 2 3-Phospho-D-glycerate (R00024, EC 4.1.1.39). Catalysed by ribulose-bisphosphate carboxylase large chain: L1S32_00725.
2. 3-Phospho-D-glycerate <=> 3-Phospho-D-glyceroyl phosphate. Reaction R01512 (L1S32_08190), as in step 7 of module M00001.
3. 3-Phospho-D-glyceroyl phosphate <=> D-Glyceraldehyde 3-phosphate. Reaction R01061 (L1S32_09715), as in step 6 of module M00001. Alternatively: Reaction R01063 (L1S32_09715), as in step 6 of module M00001.
4. D-Glyceraldehyde 3-phosphate <=> Glycerone phosphate. Reaction R01015 (tpiA), as in step 5 of module M00001.
5. D-Glyceraldehyde 3-phosphate + Glycerone phosphate <=> D-Fructose 1,6-bisphosphate. Reaction R01068 (L1S32_02930, L1S32_07045, L1S32_07050), as in step 4 of module M00001.
6. D-Fructose 1,6-bisphosphate => D-Fructose 6-phosphate. D-Fructose 1,6-bisphosphate + H2O <=> D-Fructose 6-phosphate + Orthophosphate (R00762, EC 3.1.3.11). Catalysed by fructose-1,6-bisphosphatase I: L1S32_01775.
7. D-Fructose 6-phosphate + D-Glyceraldehyde 3-phosphate <=> D-Erythrose 4-phosphate + D-Xylulose 5-phosphate. Reaction R01067. No gene is listed for this step.
8. D-Erythrose 4-phosphate + Glycerone phosphate => Sedoheptulose 1,7-bisphosphate. Reaction R01829. No gene is listed for this step.
9. From the product of step 7: D-Erythrose 4-phosphate + D-Fructose 6-phosphate <=> Sedoheptulose 7-phosphate + D-Glyceraldehyde 3-phosphate. Reaction R08575. No gene is listed for this step.
10. From the product of step 8: Sedoheptulose 1,7-bisphosphate => Sedoheptulose 7-phosphate. Reaction R01845. No gene is listed for this step.
11. Sedoheptulose 7-phosphate + D-Glyceraldehyde 3-phosphate <=> D-Ribose 5-phosphate + D-Xylulose 5-phosphate. Reaction R01641. No gene is listed for this step.
12. D-Ribose 5-phosphate <=> D-Ribulose 5-phosphate. Reaction R01056 (rpiA), as in step 3 of module M00580.
13. From the product of step 11: D-Xylulose 5-phosphate <=> D-Ribulose 5-phosphate. Reaction R01529. No gene is listed for this step.
14. D-Ribulose 5-phosphate => D-Ribulose 1,5-bisphosphate. ATP + D-Ribulose 5-phosphate <=> ADP + D-Ribulose 1,5-bisphosphate (R01523, EC 2.7.1.19). Catalysed by phosphoribulokinase: L1S32_10985.

Reductive citrate cycle (Arnon-Buchanan cycle) (module M00173, partly present):
1. Acetyl-CoA <=> Pyruvate. Reaction R01196 (porA, L1S32_00370, L1S32_11365, L1S32_00380, L1S32_11350, L1S32_00385, L1S32_11355, L1S32_01280, L1S32_06485, L1S32_01285, L1S32_06490), as in step 1 of module M00620.
2. Pyruvate => Phosphoenolpyruvate. ATP + Pyruvate + H2O <=> AMP + Phosphoenolpyruvate + Orthophosphate (R00199, EC 2.7.9.2). Catalysed by pyruvate, water dikinase: ppsA (L1S32_07435).
3. Phosphoenolpyruvate => Oxaloacetate. Orthophosphate + Oxaloacetate <=> H2O + Phosphoenolpyruvate + CO2 (R00345, EC 4.1.1.31). Catalysed by phosphoenolpyruvate carboxylase: L1S32_05105.
  Alternative to steps 2-3: Pyruvate => Oxaloacetate. Reaction R00344 (L1S32_01655, L1S32_01660), as in step 2 of module M00620.
4. Oxaloacetate <=> (S)-Malate. Reaction R00342 (L1S32_00645, L1S32_10305), as in step 3 of module M00620.
5. (S)-Malate <=> Fumarate. Reaction R01082 (L1S32_06470, L1S32_06475), as in step 4 of module M00620.
6. Fumarate <=> Succinate. Reaction R02164 or R00402. No gene is listed for this step.
7. Succinate <=> Succinyl-CoA. Reaction R00405 (sucD, L1S32_06500), as in step 6 of module M00620.
8. Succinyl-CoA <=> 2-Oxoglutarate. Reaction R01197 (L1S32_01280, L1S32_06485, L1S32_01285, L1S32_06490, L1S32_06480, L1S32_06495), as in step 7 of module M00620.
9. 2-Oxoglutarate <=> Isocitrate. Reaction R00267. No gene is listed for this step.
10. Isocitrate => cis-Aconitate. Reaction R01900. No gene is listed for this step.
11. cis-Aconitate => Citrate. Reaction R01325. No gene is listed for this step.
12. Citrate => (3S)-Citryl-CoA. Reaction R01322. No gene is listed for this step.
13. (3S)-Citryl-CoA => Oxaloacetate + Acetyl-CoA. Reaction R00354. No gene is listed for this step.

Further reactions:
  Acetoacetyl-CoA <=> Acetyl-CoA. 2 Acetyl-CoA <=> CoA + Acetoacetyl-CoA (R00238, EC 2.3.1.9). Catalysed by acetyl-CoA C-acetyltransferase: L1S32_11465.
  D-Ribulose 1,5-bisphosphate => 2-Phosphoglycolate + 3-Phospho-D-glycerate. D-Ribulose 1,5-bisphosphate + Oxygen <=> 3-Phospho-D-glycerate + 2-Phosphoglycolate (R03140, EC 4.1.1.39). Catalysed by ribulose-bisphosphate carboxylase large chain: L1S32_00725.
  Glycine => L-Serine. 5,10-Methylenetetrahydrofolate + Glycine + H2O <=> Tetrahydrofolate + L-Serine (R00945, EC 2.1.2.1). Catalysed by glycine hydroxymethyltransferase: L1S32_04755.
  Glycine => Ammonia. Glycine + Tetrahydrofolate + NAD+ <=> 5,10-Methylenetetrahydrofolate + Ammonia + CO2 + NADH + H+ (R01221, EC 1.4.1.27). Catalysed by dihydrolipoyl dehydrogenase: L1S32_08130.
  (S)-Malate <=> Pyruvate. (S)-Malate + NAD+ <=> Pyruvate + CO2 + NADH + H+ (R00214, EC 1.1.1.38). Catalysed by malate dehydrogenase (oxaloacetate-decarboxylating): L1S32_11745.
  Acetate => Acetyl-CoA. ATP + Acetate + CoA <=> AMP + Diphosphate + Acetyl-CoA (R00235, EC 6.2.1.1). Catalysed by acetyl-CoA synthetase: L1S32_03975, L1S32_03980, acs (L1S32_04490), acs (L1S32_07970).
  CO2 <=> CO. CO + H2O + 2 Oxidized ferredoxin <=> CO2 + 2 Reduced ferredoxin + 2 H+ (R07157, EC 1.2.7.4). Catalysed by anaerobic carbon-monoxide dehydrogenase catalytic subunit: cooS (L1S32_10345), cooS (L1S32_11700).
  10-Formyltetrahydrofolate => 5,10-Methenyltetrahydrofolate. 5,10-Methenyltetrahydrofolate + H2O <=> 10-Formyltetrahydrofolate + H+ (R01655, EC 3.5.4.9). Catalysed by methylenetetrahydrofolate dehydrogenase (NADP+) / methenyltetrahydrofolate cyclohydrolase: folD (L1S32_04760).
  5,10-Methenyltetrahydrofolate => 5,10-Methylenetetrahydrofolate. 5,10-Methylenetetrahydrofolate + NADP+ <=> 5,10-Methenyltetrahydrofolate + NADPH (R01220, EC 1.5.1.5). Catalysed by methylenetetrahydrofolate dehydrogenase (NADP+) / methenyltetrahydrofolate cyclohydrolase: folD.
  Dihydrolipoylprotein => Lipoylprotein. Dihydrolipoylprotein + NAD+ <=> Lipoylprotein + NADH + H+ (R03815, EC 1.8.1.4). Catalysed by dihydrolipoyl dehydrogenase: L1S32_08130.
  3-Phospho-D-glycerate => 3-Phosphonooxypyruvate. 3-Phospho-D-glycerate + NAD+ <=> 3-Phosphonooxypyruvate + NADH + H+ (R01513, EC 1.1.1.95). Catalysed by D-3-phosphoglycerate dehydrogenase / 2-oxoglutarate reductase: serA (L1S32_07440).
  D-Ribose 5-phosphate <=> 5-Phospho-alpha-D-ribose 1-diphosphate. ATP + D-Ribose 5-phosphate <=> AMP + 5-Phospho-alpha-D-ribose 1-diphosphate (R01049, EC 2.7.6.1). Catalysed by ribose-phosphate pyrophosphokinase: L1S32_08565.
  2-Oxoglutarate <=> L-Glutamate. L-Glutamate + NADP+ + H2O <=> 2-Oxoglutarate + Ammonia + NADPH + H+ (R00248, EC 1.4.1.3). Catalysed by glutamate dehydrogenase (NAD(P)+): L1S32_01580.
  D-Glyceraldehyde => D-Glycerate. D-Glyceraldehyde + H2O + Oxidized ferredoxin <=> D-Glycerate + H+ + Reduced ferredoxin (R08571, EC 1.2.7.5). Catalysed by aldehyde:ferredoxin oxidoreductase: L1S32_05655, L1S32_11310.
  Pyruvate => Acetyl-CoA. Pyruvate + CoA + NAD+ <=> Acetyl-CoA + CO2 + NADH + H+ (R00209, EC 1.2.1.104). Catalysed by dihydrolipoyl dehydrogenase: L1S32_08130.
  2-Oxoglutarate => Succinyl-CoA. 2-Oxoglutarate + CoA + NAD+ <=> Succinyl-CoA + CO2 + NADH + H+ (R08549, EC 1.2.1.105). Catalysed by dihydrolipoyl dehydrogenase: L1S32_08130.
  alpha-D-Glucose 6-phosphate <=> beta-D-Fructose 6-phosphate (R02740, EC 5.3.1.9). Catalysed by glucose-6-phosphate isomerase, archaeal: L1S32_08110.
  Ammonia => Carbamoyl phosphate. ATP + Ammonia + HCO3- <=> ADP + Carbamoyl phosphate + H2O (R00150, EC 2.7.2.2). Catalysed by carbamate kinase: arcC (L1S32_08980).
  Formylmethanofuran => Formate. Formylmethanofuran + H2O <=> Formate + Methanofuran (R08060, EC 1.2.7.12). Catalysed by formylmethanofuran dehydrogenase subunit A: L1S32_03880, L1S32_07160; formylmethanofuran dehydrogenase subunit B: L1S32_03875, L1S32_07165; formylmethanofuran dehydrogenase subunit C: L1S32_03885, L1S32_07155; formylmethanofuran dehydrogenase subunit D: L1S32_03870, L1S32_07170; 4Fe-4S ferredoxin: L1S32_07195; 4Fe-4S ferredoxin: L1S32_07200; formylmethanofuran dehydrogenase subunit E: L1S32_08635.
  Formate => CO2. Formate + Coenzyme F420 <=> CO2 + Reduced coenzyme F420 (R10797, EC 1.17.98.3). Catalysed by formate dehydrogenase (coenzyme F420) beta subunit: L1S32_05100, L1S32_07145; formate dehydrogenase (coenzyme F420) alpha subunit: fdhF, L1S32_07140.
  Links Coenzyme M + 5-Methyl-H4SPT and 2-(Methylthio)ethanesulfonate + Tetrahydrosarcinapterin. 5-Methyl-H4SPT + Coenzyme M + 2 Sodium cation(side 1) <=> Tetrahydrosarcinapterin + 2-(Methylthio)ethanesulfonate + 2 Sodium cation(side 2) (R12291, EC 7.2.1.4). Catalysed by tetrahydromethanopterin S-methyltransferase subunit A: mtrA; tetrahydromethanopterin S-methyltransferase subunit B: mtrB; tetrahydromethanopterin S-methyltransferase subunit C: mtrC; tetrahydromethanopterin S-methyltransferase subunit D: mtrD; tetrahydromethanopterin S-methyltransferase subunit E: mtrE; tetrahydromethanopterin S-methyltransferase subunit F: L1S32_07080; tetrahydromethanopterin S-methyltransferase subunit H: mtrH.
  Formaldehyde => 5,10-Methylenetetrahydromethanopterin. 5,6,7,8-Tetrahydromethanopterin + Formaldehyde <=> 5,10-Methylenetetrahydromethanopterin + H2O (R08058, EC 4.2.1.147). Catalysed by bifunctional enzyme Fae/Hps: L1S32_04385.

Modules complete in this genome:
  PRPP biosynthesis, ribose-5P => PRPP (M00005)
  Incomplete reductive citrate cycle, acetyl-CoA => oxoglutarate (M00620)
  Methanogenesis, CO2 => methane (M00567)
  Pentose phosphate pathway, archaea, fructose-6P => ribose-5P (M00580)
  CAM (Crassulacean acid metabolism), dark (M00168)
  Pyruvate oxidation, pyruvate => acetyl-CoA (M00307)
